One subsystem of AGORA2 Helicobacter pylori UM054, a genome-scale metabolic model of Helicobacter pylori UM054, version 2.01: 11 reactions and 10 genes.
Reactions are grouped by the subsystem they have in other AGORA2 strains.

- D-ribulose 5-phosphate(2-) -> 3,4-dihydroxy-2-butanone 4-phosphate + Formate + H+ in the cytoplasm. 3,4-Dihydroxy-2-butanone-4-phosphate synthase (EC 4.1.99.12), encoded by 1287062.3.788_6.peg.
- 4-(1-D-Ribitylamino)-5-aminouracil + 3,4-dihydroxy-2-butanone 4-phosphate -> 6,7-Dimethyl-8-(1-D-ribityl)lumazine + 2 H2O + phosphate in the cytoplasm. riboflavin synthase (EC 2.5.1.9), encoded by 1287062.3.122_8.peg.
- 2 6,7-Dimethyl-8-(1-D-ribityl)lumazine -> 4-(1-D-Ribitylamino)-5-aminouracil + Riboflavin in the cytoplasm. riboflavin synthase (EC 2.5.1.9), encoded by 1287062.3.141_10.peg.
- ATP + Riboflavin -> ADP + FMN + H+ in the cytoplasm. Riboflavin Kinase (EC 2.7.1.26), encoded by 1287062.3.426_17_19.peg.
- ATP + FMN + H+ -> FAD + Diphosphate in the cytoplasm. FMN Adenylyltransferase (EC 2.7.7.2), encoded by 1287062.3.426_17_19.peg.
- 2,5-Diamino-6-(ribosylamino)-4-(3H)-pyrimidinone 5-phosphate + H2O + H+ -> 5-Amino-6-(5-phosphoribosylamino)uracil + Ammonium in the cytoplasm. diaminohydroxyphosphoribosylaminopryrimidine deaminase (25drapp) (EC 3.5.4.26), encoded by 1287062.3.930_2_5.peg.
- 5-Amino-6-(5-phosphoribosylamino)uracil + H+ + NADPH -> 5-Amino-6-(5-phosphoribitylamino)uracil + NADP+ in the cytoplasm. 5-amino-6-(5-phosphoribosylamino)uracil reductase (EC 1.1.1.193), encoded by 1287062.3.930_2_5.peg.
- 4 Fe2+ + 4 H+ + O2 -> 4 Fe3+ + 2 H2O in the cytoplasm. Ferroxidase (EC 1.16.3.1), encoded by H265_RS0107210.
- GTP + 3 H2O -> 2,5-Diamino-6-hydroxy-4-(5-phosphoribosylamino)-pyrimidine + Formate + 2 H+ + Diphosphate in the cytoplasm. GTP cyclohydrolase II (EC 3.5.4.25), encoded by 1287062.3."788_6.peg or 1287062.3.791".peg.
- 2,5-Diamino-6-hydroxy-4-(5-phosphoribosylamino)-pyrimidine + H2O + H+ -> 5-Amino-6-(5-phosphoribosylamino)uracil + Ammonium in the cytoplasm. diaminohydroxyphosphoribosylaminopyrimidine deaminase (EC 3.5.4.26), encoded by H265_RS0104790 and H265_RS0104790.
- ATP + GTP -> AMP + Guanosine 3-diphosphate 5-triphosphate + H+ in the cytoplasm. GTP diphosphokinase (EC 2.7.6.5), encoded by H265_RS0106675.

Subsystem: Vitamin B2 metabolism